draft (petemeng/metagenomics-best-practices): Pentose and glucuronate interconversions
Organism: an organism or community that the file does not name
3 reactions and 2 genes.
The model file names no subsystems; reactions are grouped by the subsystem or pathway that their identifiers have in BiGG, VMH, KEGG or MetaCyc, so a group may be only a fragment of its pathway.

reaction | equation | compartment | EC | gene rule | PMID
Ribitol transport in via proton symporter | H+ [extracellular space] + Ribitol [extracellular space] → H+ [cytosol] + Ribitol [cytosol] | several | - | - | -
Ribitol dehydrogenase | Nicotinamide adenine dinucleotide + Ribitol ⇌ H+ + Nicotinamide adenine dinucleotide - reduced + D-Ribulose | cytosol | 1.1.1.56 | SGB_021__k141_10453_5 | -
D-ribulokinase (D-ribulose) | ATP + D-Ribulose → ADP + H+ + D-Ribulose 5-phosphate | cytosol | 2.7.1.16, 2.7.1.47 | SGB_021__k141_27429_2 | -

Genes: SGB_021__k141_27429_2, SGB_021__k141_10453_5